One subsystem of Model Exported from COBRA Toolbox (duartetorreserick/Genome-scale_metabolic_reconstruction), a genome-scale metabolic model of an organism or community that the file does not name: 3 reactions and 5 genes.
The model file names no subsystems; reactions are grouped by the subsystem or pathway that their identifiers have in BiGG, VMH, KEGG or MetaCyc, so a group may be only a fragment of its pathway.

1. RXN-10435, EC 6.3.-.-
   ATP + (-)-jasmonate + L-isoleucine → H+ + AMP + diphosphate + (-)-jasmonoyl-L-isoleucine  (cytosol)
   Genes: G_PHVUL.009G127200 [PHVUL.009G127200] or G_PHVUL.006G110900 [PHVUL.006G110900] or G_PHVUL.011G113000 [PHVUL.011G113000] or G_PHVUL.005G106500 [PHVUL.005G106500] or G_PHVUL.010G111400 [PHVUL.010G111400]

2. RXN-10457
   jasmonic acid + L-valine + ATP → a jasmonate-valine + AMP + diphosphate + H+  (cytosol)

3. RXN-10435
   jasmonic acid + L-isoleucine + ATP → Jasmonoyl-Isoleucines + AMP + diphosphate + H+  (cytosol)

Subsystem: jasmonoyl-amino acid conjugates biosynthesis I